# Cardiolipin Biosynthesis CL(20:4(5Z,8Z,11Z,14Z)/20:3(11Z,14Z,17Z)/20:5(5Z,8Z,11Z,14Z,17Z)/16:0) (SMP0333610)

Organism: Mus musculus
Category: Metabolite Pathway / Metabolic

## Summary
Cardiolipin (CL) is an important component of the inner mitochondrial membrane where it constitutes about 20% of the total lipid composition. It is essential for the optimal function of numerous enzymes that are involved in mitochondrial energy metabolism (Wikipedia). Cardiolipin biosynthesis occurs mainly in the mitochondria, but there also exists an alternative synthesis route for CDP-diacylglycerol that takes place in the endoplasmic reticulum. This second route may supplement this pathway. All membrane-localized enzymes are coloured dark green in the image. First, dihydroxyacetone phosphate (or glycerone phosphate) from glycolysis is used by the cytosolic enzyme glycerol-3-phosphate dehydrogenase [NAD(+)] to synthesize sn-glycerol 3-phosphate. Second, the mitochondrial outer membrane enzyme glycerol-3-phosphate acyltransferase esterifies an acyl-group to the sn-1 position of sn-glycerol 3-phosphate to form 1-acyl-sn-glycerol 3-phosphate (lysophosphatidic acid or LPA). Third, the enzyme 1-acyl-sn-glycerol-3-phosphate acyltransferase converts LPA into phosphatidic acid (PA or 1,2-diacyl-sn-glycerol 3-phosphate) by esterifying an acyl-group to the sn-2 position of the glycerol backbone. PA is then transferred to the inner mitochondrial membrane to continue cardiolipin synthesis. Fourth, magnesium-dependent phosphatidate cytidylyltransferase catalyzes the conversion of PA into CDP-diacylglycerol. Fifth, CDP-diacylglycerol--glycerol-3-phosphate 3-phosphatidyltransferase synthesizes phosphatidylglycerophosphate (PGP). Sixth, phosphatidylglycerophosphatase and protein-tyrosine phosphatase dephosphorylates PGP to form phosphatidylglycerol (PG). Last, cardiolipin synthase catalyzes the synthesis of cardiolipin by transferring a phosphatidyl group from a second CDP-diacylglycerol to PG. It requires a divalent metal cation cofactor.

## References
PMID 3027100, PMID 3755721, PMID 3015943, PMID 1721057, PMID 16682971, PMID 16141072